ER (cumbof/muODE): L-lysine fermentation to acetate and butanoate
Organism: an organism or community that the file does not name
24 reactions and 5 genes.

reaction | equation | compartment | EC | gene rule | PMID
ATP:acetate phosphotransferase | ATP + Acetate ⇌ ADP + Acetylphosphate | cytosol | 2.7.2.1 | CP001107_1_1303 | -
acetyl-CoA:phosphate acetyltransferase | Phosphate + Acetyl-CoA ⇌ CoA + Acetylphosphate | cytosol | 2.3.1.8 | CP001107_1_1255 | -
Succinyl-CoA:acetyl-CoA C-acyltransferase | CoA + 3-Oxoadipyl-CoA → Acetyl-CoA + Succinyl-CoA | cytosol | 2.3.1.16, 2.3.1.9 | CP001107_1_636 | -
Acetyl-CoA:acetyl-CoA C-acetyltransferase | 2 Acetyl-CoA ⇌ CoA + Acetoacetyl-CoA | cytosol | 2.3.1.16, 2.3.1.9 | CP001107_1_636 | -
acetyl-CoA:propanoyl-CoA 2-C-acetyltransferase | Acetyl-CoA + Propionyl-CoA ⇌ CoA + 2-Methylacetoacetyl-CoA | cytosol | 2.3.1.16, 2.3.1.9 | CP001107_1_636 | -
butanoyl-CoA:acetyl-CoA C-butanoyltransferase | Acetyl-CoA + Butyryl-CoA ⇌ CoA + 3-Oxohexanoyl-CoA | cytosol | 2.3.1.16, 2.3.1.9 | CP001107_1_636 | -
Octanoyl-CoA:acetyl-CoA C-acyltransferase | Acetyl-CoA + Octanoyl-CoA ⇌ CoA + 3-Oxodecanoyl-CoA | cytosol | 2.3.1.16, 2.3.1.9 | CP001107_1_636 | -
myristoyl-CoA:acetylCoA C-myristoyltransferase | Acetyl-CoA + Myristoyl-CoA ⇌ CoA + 3-Oxopalmitoyl-CoA | cytosol | 2.3.1.16, 2.3.1.9 | CP001107_1_636 | -
Decanoyl-CoA:acetyl-CoA C-acyltransferase | Acetyl-CoA + Decanoyl-CoA ⇌ CoA + 3-Oxododecanoyl-CoA | cytosol | 2.3.1.16, 2.3.1.9 | CP001107_1_636 | -
Hexanoyl-CoA:acetyl-CoA C-acyltransferase | Acetyl-CoA + Hexanoyl-CoA ⇌ CoA + 3-Oxooctanoyl-CoA | cytosol | 2.3.1.16, 2.3.1.9 | CP001107_1_636 | -
rxn03796 | CoA + Benzoyl acetyl-CoA ⇌ H+ + Acetyl-CoA + Benzoyl-CoA | cytosol | 2.3.1.16, 2.3.1.9 | CP001107_1_636 | -
Acyl-CoA:acetyl-CoA C-acyltransferase | Acetyl-CoA + Acyl-CoA ⇌ CoA + 3-Oxoacyl-CoA | cytosol | 2.3.1.16, 2.3.1.9 | CP001107_1_636 | -
Lauroyl-CoA:acetyl-CoA C-acyltransferase | Acetyl-CoA + Lauroyl-CoA ⇌ CoA + 3-Oxotetradecanoyl-CoA | cytosol | 2.3.1.16, 2.3.1.9 | CP001107_1_636 | -
rxn07681 | Acetyl-CoA + OPC6-CoA ⇌ CoA + 3-Oxo-OPC8-CoA | cytosol | 2.3.1.16, 2.3.1.9 | CP001107_1_636 | -
rxn07685 | Acetyl-CoA + OPC4-CoA ⇌ CoA + 3-Oxo-OPC6-CoA | cytosol | 2.3.1.16, 2.3.1.9 | CP001107_1_636 | -
rxn07689 | Acetyl-CoA + (+)-7-Isojasmonic acid CoA ⇌ CoA + 3-Oxo-OPC4-CoA | cytosol | 2.3.1.16, 2.3.1.9 | CP001107_1_636 | -
rxn07727 | Acetyl-CoA + (4Z,7Z,10Z,13Z,16Z,19Z)-Docosahexaenoyl-CoA ⇌ CoA + (6Z,9Z,12Z,15Z,18Z,21Z)-3-Oxotetracosahexa-6,9,12,15,18,21-enoyl-CoA | cytosol | 2.3.1.16, 2.3.1.9 | CP001107_1_636 | -
rxn07743 | Acetyl-CoA + (4Z,7Z,10Z,13Z,16Z)-Docosapentaenoyl-CoA ⇌ CoA + (6Z,9Z,12Z,15Z,18Z)-3-Oxotetracosapenta-6,9,12,15,18-enoyl-CoA | cytosol | 2.3.1.16, 2.3.1.9 | CP001107_1_636 | -
7-methyl-3-oxo-6-octenoyl-CoA:acetyl-CoA C-acyltransferase | CoA + 7-Methyl-3-oxo-6-octenoyl-CoA ⇌ Acetyl-CoA + 5-Methylhex-4-enoyl-CoA | cytosol | 2.3.1.16, 2.3.1.9 | CP001107_1_636 | -
3-methylcrotonyl-CoA:acetyl-CoA C-acyltransferase | CoA + 5-Methyl-3-oxo-4-hexenoyl-CoA ⇌ H+ + Acetyl-CoA + Dimethylacryloyl-CoA | cytosol | 2.3.1.16, 2.3.1.9 | CP001107_1_636 | -
ATP:propanoate phosphotransferase | ATP + Propionate ⇌ ADP + Propionyl phosphate | cytosol | 2.7.2.15, 2.7.2.1 | CP001107_1_1303 | -
acetyl-CoA C-acyltransferase, putative / 3-ketoacyl-CoA thiolase, putative | CoA + 3alpha,7alpha-Dihydroxy-5beta-24-oxocholestanoyl-CoA → Propionyl-CoA + Chenodeoxyglycocholoyl-CoA | cytosol | 2.3.1.16, 2.3.1.9 | CP001107_1_636 | -
3-ketoacyl-CoA thiolase | CoA + 3-Oxostearoyl-CoA → H+ + Acetyl-CoA + Palmitoyl-CoA | cytosol | 2.3.1.16, 2.3.1.9 | CP001107_1_636 | -
Butyryl-CoA dehydrogenase (Etf complex) | 2 NADH + Crotonyl-CoA + 2 Oxidizedferredoxin → 2 NAD + Butyryl-CoA + 2 Reducedferredoxin | cytosol | 1.3.1.109 | CP001107_1_639 or CP001107_1_640 | -

Genes: CP001107_1_1255, CP001107_1_636, CP001107_1_1303, CP001107_1_639, CP001107_1_640